Amino Acid Metabolism in an organism or community that the file does not name
Subsystem of SRR9219854.asm1 (Gibbons-Lab/2021_microbiome_course_data), a genome-scale metabolic model of an organism or community that the file does not name. It holds 44 reactions and 20 genes.
The model file names no subsystems; reactions are grouped by the subsystem or pathway that their identifiers have in BiGG, VMH, KEGG or MetaCyc, so a group may be only a fragment of its pathway.

- 2 methylbutyraldehyde + H2O + Nicotinamide adenine dinucleotide ⇌ 2 methyl butanoic acid + 2 H+ + Nicotinamide adenine dinucleotide - reduced in the cytosol. 2 methylbutanal dehydrogenase acid forming, no gene assigned.
- (S)-2-Acetolactate + Thiamine diphosphate ⇌ Hydroxy ethyl Thiamin diphosphate + Pyruvate in the cytosol. Acetolactate synthase (EC 2.2.1.6), encoded by k141_88_5.
- O-Acetyl-L-serine + Reduced thioredoxin + Thiosulfate → Acetate + L-Cysteine + Sulfite + Oxidized thioredoxin + H+ in the cytosol. O3-Acetyl-L-serine acetate-lyase (adding hydrogen sulfide), encoded by k141_67_4.
- 2-Oxoglutarate + L-Cysteine → L-Glutamate + Mercaptopyruvate in the cytosol. Aspartate transaminase, encoded by k141_224_86.
- Ala L glu L + H2O ⇌ L-Alanine + L-Glutamate in the cytosol. Aminopeptidase, encoded by k141_224_8.
- L-Alanine + H2O + Nicotinamide adenine dinucleotide → H+ + Nicotinamide adenine dinucleotide - reduced + Ammonium + Pyruvate in the cytosol. L-alanine dehydrogenase (EC 1.4.1.1), encoded by k141_118_10.
- Ala-Gln + H2O ⇌ L-Alanine + L-Glutamine in the cytosol. Aminopeptidase, encoded by k141_224_8.
- Ala L asp L + H2O ⇌ L-Alanine + L-Aspartate in the cytosol. Aminopeptidase, encoded by k141_224_8.
- H2O + H+ + Met L ala L C8H16N2O3S ⇌ L-Alanine + L-Methionine in the cytosol. Aminopeptidase, encoded by k141_224_8.
- Ala-L-Thr-L + H2O ⇌ L-Alanine + L-Threonine in the cytosol. Aminopeptidase, encoded by k141_224_8.
- L-alanylglycine + H2O ⇌ L-Alanine + Glycine in the cytosol. Aminopeptidase, encoded by k141_224_8.
- Ala-Leu + H2O ⇌ L-Alanine + L-Leucine in the cytosol. Aminopeptidase, encoded by k141_224_8.
- Ala-His + H2O ⇌ L-Alanine + L-Histidine in the cytosol. Aminopeptidase, encoded by k141_224_8.
- Gly-Leu + H2O ⇌ Glycine + L-Leucine + H+ in the cytosol. Gly-Leu aminopeptidase, encoded by k141_224_8.
- Gly asn L + H2O ⇌ L-Asparagine + Glycine in the cytosol. Aminopeptidase, encoded by k141_224_8.
- Gly asp L + H2O ⇌ L-Aspartate + Glycine in the cytosol. Aminopeptidase, encoded by k141_224_8.
- Gly-Gln + H2O ⇌ L-Glutamine + Glycine in the cytosol. Aminopeptidase, encoded by k141_224_8.
- 2 ATP + L-Glutamine + H2O + Bicarbonate → 2 ADP + Carbamoyl phosphate + L-Glutamate + 2 H+ + Phosphate in the cytosol. Carbamoyl-phosphate synthase (glutamine-hydrolysing), encoded by k141_157_98 and k141_157_99.
- Carbamoyl phosphate + Ornithine ⇌ L-Citrulline + H+ + Phosphate in the cytosol. Ornithine carbamoyltransferase, encoded by k141_91_21.
- Gly glu L + H2O ⇌ L-Glutamate + Glycine in the cytosol. Aminopeptidase, encoded by k141_224_8.
- Gly-Met + H2O ⇌ Glycine + L-Methionine in the cytosol. Aminopeptidase, encoded by k141_224_8.
- Gly-Cys + H2O ⇌ L-Cysteine + Glycine + H+ in the cytosol. Gly-Cys aminopeptidase, encoded by k141_224_8.
- Gly-Phe + H2O ⇌ Glycine + L-Phenylalanine + H+ in the cytosol. Gly-Phe aminopeptidase, encoded by k141_224_8.
- Gly-Tyr + H2O ⇌ Glycine + L-Tyrosine + H+ in the cytosol. Gly-Try aminopeptidase, encoded by k141_224_8.
- O-Phospho-L-serine + L-Threonine → L-Serine + L-Threonine O-3-phosphate in the cytosol. Threonine phosphotransferase, encoded by k141_27_29.
- Gly pro L C7H12N2O3 + H2O → Glycine + H+ + L-Proline in the cytosol. Aminopeptidase, encoded by k141_224_8.
- Nicotinamide adenine dinucleotide phosphate + L-Proline → 1-Pyrroline-5-carboxylate + 2 H+ + Nicotinamide adenine dinucleotide phosphate - reduced in the cytosol. Proline oxidase (L-proline, NADP) (EC 1.5.1.2), encoded by k141_20_22.
- H2O + Proline-histidine-glutamine tripeptide → L-Glutamate + L-Histidine + L-Proline in the cytosol. Aminopeptidase, encoded by k141_224_8.
- H2O + Lysine-glutamine-glycine tripeptide → L-Glutamate + Glycine + L-Lysine in the cytosol. Aminopeptidase, encoded by k141_224_8.
- Glycine-glycine-glutamine tripeptide + H2O → L-Glutamine + 2 Glycine in the cytosol. Aminopeptidase, encoded by k141_224_8.
- H2O + Serine-glutamine-glycine tripeptide → L-Glutamate + Glycine + L-Serine in the cytosol. Aminopeptidase, encoded by k141_224_8.
- 4-Phospho-L-aspartate + Nicotinamide adenine dinucleotide phosphate - reduced + H+ ⇌ L-Aspartate 4-semialdehyde + Nicotinamide adenine dinucleotide phosphate + Phosphate in the cytosol. Aspartate-semialdehyde dehydrogenase, encoded by k141_224_57.
- O-Acetyl-L-serine + L-Homocysteine → Acetate + L-Cystathionine + H+ in the cytosol. Cystathionine gamma-lyase, encoded by k141_101_29.
- 2-Dehydro-3-deoxy-D-arabino-heptonate 7-phosphate → 3-Dehydroquinate + Phosphate in the cytosol. 3-dehydroquinate synthase, encoded by k141_27_39.
- Acetyl-CoA + 2-Oxoglutarate + H2O + 2 H+ → Coenzyme A + 2 Hydroxybutane 1 2 4 tricarboxylate C7H7O7 in the cytosol. Homocitrate synthase, encoded by k141_157_141.
- L-Histidinol + Nicotinamide adenine dinucleotide → H+ + L-Histidinal + Nicotinamide adenine dinucleotide - reduced in the cytosol. L-Histidinol NAD oxidoreductase, encoded by k141_167_11.
- H2O + L-Histidinal + Nicotinamide adenine dinucleotide → 2 H+ + L-Histidine + Nicotinamide adenine dinucleotide - reduced in the cytosol. L-Histidinal NAD oxidoreductase, encoded by k141_167_11.
- S-Adenosyl-L-homocysteine + H+ + 5 Methyltetrahydropteroyltri L glutamate C25H36N8O12 ⇌ S-Adenosyl-L-methionine + Tetrahydropteroyltri L glutamate C24H34N8O12 in the cytosol. 5-methyltetrahydropteroyltriglutamate methyltransferase, encoded by k141_88_61.
- H2O + 1-(5-Phosphoribosyl)-ATP → Diphosphate + 1-(5-Phosphoribosyl)-AMP + H+ in the cytosol. Phosphoribosyl-ATP pyrophosphatase, encoded by k141_167_5.
- Phosphoenolpyruvate + Shikimate 5-phosphate ⇌ 5-O-(1-Carboxyvinyl)-3-phosphoshikimate + Phosphate in the cytosol. 3-phosphoshikimate 1-carboxyvinyltransferase, encoded by k141_53_91.
- 2-Methylbutanoyl-CoA + Phosphate → 2 methylbutanoyl p + Coenzyme A in the cytosol. 2 oxobutanoyl coa phosphotransacetylation, encoded by k141_224_79.
- 2 methylbutanoyl p + ADP → 2 methyl butanoic acid + ATP in the cytosol. 2 methylbutanoyl p acyl kinase, encoded by k141_224_80.
- L-Glutamate 5-semialdehyde + H2O + Nicotinamide adenine dinucleotide → L-Glutamate + 2 H+ + Nicotinamide adenine dinucleotide - reduced in the cytosol. PUTA3 (EC 1.2.1.88, 1.5.1.12), encoded by k141_20_22.
- L-Homoserine + O-Phospho-L-serine → O-Phospho-L-homoserine + L-Serine in the cytosol. Phosphoserine:homoserine phosphotransferase, encoded by k141_27_29.